Pathway: Metabolic pathways - Crocodylus porosus (Australian saltwater crocodile) (part 1 of 12)
KEGG pathway cpoo01100
Organism: Crocodylus porosus (Australian saltwater crocodile) (Eukaryotes > Animals > Reptiles > Crocodylia)
Projected from a reference pathway through KEGG orthologs, so not all of it need apply to this organism.
Class: Pathway map

Fatty acid biosynthesis, elongation (module M00083, complete in this genome)
1) Acetyl-[acyl-carrier protein] + Malonyl-[acyl-carrier protein] <=> Acetoacetyl-[acp]. Acetyl-[acyl-carrier protein] + Malonyl-[acyl-carrier protein] <=> Acetoacetyl-[acp] + CO2 + Acyl-carrier protein (R04355, EC 2.3.1.179, 2.3.1.85). Catalysed by fatty acid synthase, animal type: FASN (109324496); 3-oxoacyl-[acyl-carrier-protein] synthase II: OXSM (109310767).
2) Acetoacetyl-[acp] <=> (3R)-3-Hydroxybutanoyl-[acyl-carrier protein]. (3R)-3-Hydroxybutanoyl-[acyl-carrier protein] + NADP+ <=> Acetoacetyl-[acp] + NADPH + H+ (R04533, EC 2.3.1.85, 1.1.1.-). Catalysed by fatty acid synthase, animal type: FASN; carbonyl reductase 4 / 3-oxoacyl-[acyl-carrier protein] reductase beta subunit: CBR4 (109309739).
3) (3R)-3-Hydroxybutanoyl-[acyl-carrier protein] <=> But-2-enoyl-[acyl-carrier protein]. (3R)-3-Hydroxybutanoyl-[acyl-carrier protein] <=> But-2-enoyl-[acyl-carrier protein] + H2O (R04428, EC 2.3.1.85). Catalysed by fatty acid synthase, animal type: FASN.
4) But-2-enoyl-[acyl-carrier protein] <=> Butyryl-[acp]. Butyryl-[acp] + NADP+ <=> But-2-enoyl-[acyl-carrier protein] + NADPH + H+ (R04430, EC 2.3.1.85, 1.3.1.-). Catalysed by fatty acid synthase, animal type: FASN; mitochondrial enoyl-[acyl-carrier protein] reductase / trans-2-enoyl-CoA reductase: MECR (109318418).
5) Butyryl-[acp] + Malonyl-[acyl-carrier protein] <=> 3-Oxohexanoyl-[acp]. Butyryl-[acp] + Malonyl-[acyl-carrier protein] <=> 3-Oxohexanoyl-[acp] + CO2 + Acyl-carrier protein (R04952, EC 2.3.1.179, 2.3.1.85). Catalysed by fatty acid synthase, animal type: FASN; 3-oxoacyl-[acyl-carrier-protein] synthase II: OXSM.
6) 3-Oxohexanoyl-[acp] <=> (3R)-3-Hydroxyhexanoyl-[acyl-carrier protein]. (3R)-3-Hydroxyhexanoyl-[acyl-carrier protein] + NADP+ <=> 3-Oxohexanoyl-[acp] + NADPH + H+ (R04953, EC 2.3.1.85, 1.1.1.-). Catalysed by fatty acid synthase, animal type: FASN; carbonyl reductase 4 / 3-oxoacyl-[acyl-carrier protein] reductase beta subunit: CBR4.
7) (3R)-3-Hydroxyhexanoyl-[acyl-carrier protein] <=> trans-Hex-2-enoyl-[acp]. (3R)-3-Hydroxyhexanoyl-[acyl-carrier protein] <=> trans-Hex-2-enoyl-[acp] + H2O (R04954, EC 2.3.1.85). Catalysed by fatty acid synthase, animal type: FASN.
8) trans-Hex-2-enoyl-[acp] <=> Hexanoyl-[acp]. Hexanoyl-[acp] + NADP+ <=> trans-Hex-2-enoyl-[acp] + NADPH + H+ (R04956, EC 2.3.1.85, 1.3.1.-). Catalysed by fatty acid synthase, animal type: FASN; mitochondrial enoyl-[acyl-carrier protein] reductase / trans-2-enoyl-CoA reductase: MECR.
9) Hexanoyl-[acp] + Malonyl-[acyl-carrier protein] <=> 3-Oxooctanoyl-[acp]. Hexanoyl-[acp] + Malonyl-[acyl-carrier protein] <=> 3-Oxooctanoyl-[acp] + CO2 + Acyl-carrier protein (R04957, EC 2.3.1.179, 2.3.1.85). Catalysed by fatty acid synthase, animal type: FASN; 3-oxoacyl-[acyl-carrier-protein] synthase II: OXSM.
10) 3-Oxooctanoyl-[acp] <=> (3R)-3-Hydroxyoctanoyl-[acyl-carrier protein]. (3R)-3-Hydroxyoctanoyl-[acyl-carrier protein] + NADP+ <=> 3-Oxooctanoyl-[acp] + NADPH + H+ (R04536, EC 2.3.1.85, 1.1.1.-). Catalysed by fatty acid synthase, animal type: FASN; carbonyl reductase 4 / 3-oxoacyl-[acyl-carrier protein] reductase beta subunit: CBR4.
11) (3R)-3-Hydroxyoctanoyl-[acyl-carrier protein] <=> trans-Oct-2-enoyl-[acp]. (3R)-3-Hydroxyoctanoyl-[acyl-carrier protein] <=> trans-Oct-2-enoyl-[acp] + H2O (R04537, EC 2.3.1.85). Catalysed by fatty acid synthase, animal type: FASN.
12) trans-Oct-2-enoyl-[acp] <=> Octanoyl-[acp]. Octanoyl-[acp] + NADP+ <=> trans-Oct-2-enoyl-[acp] + NADPH + H+ (R04959, EC 2.3.1.85, 1.3.1.-). Catalysed by fatty acid synthase, animal type: FASN; mitochondrial enoyl-[acyl-carrier protein] reductase / trans-2-enoyl-CoA reductase: MECR.
13) Octanoyl-[acp] + Malonyl-[acyl-carrier protein] <=> 3-Oxodecanoyl-[acp]. Octanoyl-[acp] + Malonyl-[acyl-carrier protein] <=> 3-Oxodecanoyl-[acp] + CO2 + Acyl-carrier protein (R04960, EC 2.3.1.179, 2.3.1.85). Catalysed by fatty acid synthase, animal type: FASN; 3-oxoacyl-[acyl-carrier-protein] synthase II: OXSM.
14) 3-Oxodecanoyl-[acp] <=> (3R)-3-Hydroxydecanoyl-[acyl-carrier protein]. (3R)-3-Hydroxydecanoyl-[acyl-carrier protein] + NADP+ <=> 3-Oxodecanoyl-[acp] + NADPH (R04534, EC 2.3.1.85, 1.1.1.-). Catalysed by fatty acid synthase, animal type: FASN; carbonyl reductase 4 / 3-oxoacyl-[acyl-carrier protein] reductase beta subunit: CBR4.
15) (3R)-3-Hydroxydecanoyl-[acyl-carrier protein] <=> trans-Dec-2-enoyl-[acp]. (3R)-3-Hydroxydecanoyl-[acyl-carrier protein] <=> trans-Dec-2-enoyl-[acp] + H2O (R04535, EC 2.3.1.85). Catalysed by fatty acid synthase, animal type: FASN.
16) trans-Dec-2-enoyl-[acp] <=> Decanoyl-[acp]. Decanoyl-[acp] + NADP+ <=> trans-Dec-2-enoyl-[acp] + NADPH + H+ (R04962, EC 2.3.1.85, 1.3.1.-). Catalysed by fatty acid synthase, animal type: FASN; mitochondrial enoyl-[acyl-carrier protein] reductase / trans-2-enoyl-CoA reductase: MECR.
17) Decanoyl-[acp] + Malonyl-[acyl-carrier protein] <=> 3-Oxododecanoyl-[acp]. Decanoyl-[acp] + Malonyl-[acyl-carrier protein] <=> 3-Oxododecanoyl-[acp] + CO2 + Acyl-carrier protein (R04963, EC 2.3.1.179, 2.3.1.85). Catalysed by fatty acid synthase, animal type: FASN; 3-oxoacyl-[acyl-carrier-protein] synthase II: OXSM.
18) 3-Oxododecanoyl-[acp] <=> (3R)-3-Hydroxydodecanoyl-[acyl-carrier protein]. (3R)-3-Hydroxydodecanoyl-[acyl-carrier protein] + NADP+ <=> 3-Oxododecanoyl-[acp] + NADPH + H+ (R04964, EC 2.3.1.85, 1.1.1.-). Catalysed by fatty acid synthase, animal type: FASN; carbonyl reductase 4 / 3-oxoacyl-[acyl-carrier protein] reductase beta subunit: CBR4.
19) (3R)-3-Hydroxydodecanoyl-[acyl-carrier protein] <=> trans-Dodec-2-enoyl-[acp]. (3R)-3-Hydroxydodecanoyl-[acyl-carrier protein] <=> trans-Dodec-2-enoyl-[acp] + H2O (R04965, EC 2.3.1.85). Catalysed by fatty acid synthase, animal type: FASN.
20) trans-Dodec-2-enoyl-[acp] <=> Dodecanoyl-[acyl-carrier protein]. Dodecanoyl-[acyl-carrier protein] + NADP+ <=> trans-Dodec-2-enoyl-[acp] + NADPH + H+ (R04725, EC 2.3.1.85, 1.3.1.-). Catalysed by fatty acid synthase, animal type: FASN; mitochondrial enoyl-[acyl-carrier protein] reductase / trans-2-enoyl-CoA reductase: MECR.
21) Dodecanoyl-[acyl-carrier protein] + Malonyl-[acyl-carrier protein] <=> 3-Oxotetradecanoyl-[acp]. Dodecanoyl-[acyl-carrier protein] + Malonyl-[acyl-carrier protein] <=> 3-Oxotetradecanoyl-[acp] + CO2 + Acyl-carrier protein (R04726, EC 2.3.1.179, 2.3.1.85). Catalysed by fatty acid synthase, animal type: FASN; 3-oxoacyl-[acyl-carrier-protein] synthase II: OXSM.
22) 3-Oxotetradecanoyl-[acp] <=> (3R)-3-Hydroxytetradecanoyl-[acyl-carrier protein]. (3R)-3-Hydroxytetradecanoyl-[acyl-carrier protein] + NADP+ <=> 3-Oxotetradecanoyl-[acp] + NADPH + H+ (R04566, EC 2.3.1.85, 1.1.1.-). Catalysed by fatty acid synthase, animal type: FASN; carbonyl reductase 4 / 3-oxoacyl-[acyl-carrier protein] reductase beta subunit: CBR4.
23) (3R)-3-Hydroxytetradecanoyl-[acyl-carrier protein] <=> trans-Tetradec-2-enoyl-[acp]. (3R)-3-Hydroxytetradecanoyl-[acyl-carrier protein] <=> trans-Tetradec-2-enoyl-[acp] + H2O (R04568, EC 2.3.1.85). Catalysed by fatty acid synthase, animal type: FASN.
24) trans-Tetradec-2-enoyl-[acp] <=> Tetradecanoyl-[acp]. Tetradecanoyl-[acp] + NADP+ <=> trans-Tetradec-2-enoyl-[acp] + NADPH + H+ (R04967, EC 2.3.1.85, 1.3.1.-). Catalysed by fatty acid synthase, animal type: FASN; mitochondrial enoyl-[acyl-carrier protein] reductase / trans-2-enoyl-CoA reductase: MECR.
25) Tetradecanoyl-[acp] + Malonyl-[acyl-carrier protein] <=> 3-Oxohexadecanoyl-[acp]. Tetradecanoyl-[acp] + Malonyl-[acyl-carrier protein] <=> 3-Oxohexadecanoyl-[acp] + CO2 + Acyl-carrier protein (R04968, EC 2.3.1.179, 2.3.1.85). Catalysed by fatty acid synthase, animal type: FASN; 3-oxoacyl-[acyl-carrier-protein] synthase II: OXSM.
26) 3-Oxohexadecanoyl-[acp] <=> (3R)-3-Hydroxypalmitoyl-[acyl-carrier protein]. (3R)-3-Hydroxypalmitoyl-[acyl-carrier protein] + NADP+ <=> 3-Oxohexadecanoyl-[acp] + NADPH + H+ (R04543, EC 2.3.1.85, 1.1.1.-). Catalysed by fatty acid synthase, animal type: FASN; carbonyl reductase 4 / 3-oxoacyl-[acyl-carrier protein] reductase beta subunit: CBR4.
27) (3R)-3-Hydroxypalmitoyl-[acyl-carrier protein] <=> trans-Hexadec-2-enoyl-[acp]. (3R)-3-Hydroxypalmitoyl-[acyl-carrier protein] <=> trans-Hexadec-2-enoyl-[acp] + H2O (R04544, EC 2.3.1.85). Catalysed by fatty acid synthase, animal type: FASN.
28) trans-Hexadec-2-enoyl-[acp] <=> Hexadecanoyl-[acp]. Hexadecanoyl-[acp] + NADP+ <=> trans-Hexadec-2-enoyl-[acp] + NADPH + H+ (R04970, EC 2.3.1.85, 1.3.1.-). Catalysed by fatty acid synthase, animal type: FASN; mitochondrial enoyl-[acyl-carrier protein] reductase / trans-2-enoyl-CoA reductase: MECR.

beta-Oxidation (module M00087, complete in this genome)
1) Palmitoyl-CoA <=> trans-Hexadec-2-enoyl-CoA. Palmitoyl-CoA + FAD <=> trans-Hexadec-2-enoyl-CoA + FADH2 (R01279, EC 1.3.3.6, 1.3.8.8, 1.3.8.9). Catalysed by acyl-CoA oxidase: ACOX1 (109315088), ACOX3 (109322284); long-chain-acyl-CoA dehydrogenase: ACADL (109323024); very long chain acyl-CoA dehydrogenase: ACADVL (109308570).
2) trans-Hexadec-2-enoyl-CoA <=> (S)-3-Hydroxyhexadecanoyl-CoA. (S)-3-Hydroxyhexadecanoyl-CoA <=> trans-Hexadec-2-enoyl-CoA + H2O (R04738, EC 4.2.1.17). Catalysed by enoyl-CoA hydratase / 3-hydroxyacyl-CoA dehydrogenase / 3,2-trans-enoyl-CoA isomerase: EHHADH (109315316); enoyl-CoA hydratase / long-chain 3-hydroxyacyl-CoA dehydrogenase: HADHA (109311569).
3) (S)-3-Hydroxyhexadecanoyl-CoA <=> 3-Oxopalmitoyl-CoA. (S)-3-Hydroxyhexadecanoyl-CoA + NAD+ <=> 3-Oxopalmitoyl-CoA + NADH + H+ (R04737, EC 1.1.1.211, 1.1.1.35). Catalysed by 3-hydroxyacyl-CoA dehydrogenase: HADH (109309401); enoyl-CoA hydratase / 3-hydroxyacyl-CoA dehydrogenase / 3,2-trans-enoyl-CoA isomerase: EHHADH; enoyl-CoA hydratase / long-chain 3-hydroxyacyl-CoA dehydrogenase: HADHA.
4) 3-Oxopalmitoyl-CoA <=> Tetradecanoyl-CoA + Acetyl-CoA. Tetradecanoyl-CoA + Acetyl-CoA <=> CoA + 3-Oxopalmitoyl-CoA (R03991, EC 2.3.1.16). Catalysed by acetyl-CoA acyltransferase 2: ACAA2 (109307727); acetyl-CoA acyltransferase: HADHB (109312070); acetyl-CoA acyltransferase 1: ACAA1 (109306579).
5) Tetradecanoyl-CoA <=> trans-Tetradec-2-enoyl-CoA. Tetradecanoyl-CoA + FAD <=> trans-Tetradec-2-enoyl-CoA + FADH2 (R03990, EC 1.3.3.6, 1.3.8.8, 1.3.8.9). Catalysed by acyl-CoA oxidase: ACOX1, ACOX3; long-chain-acyl-CoA dehydrogenase: ACADL; very long chain acyl-CoA dehydrogenase: ACADVL.
6) trans-Tetradec-2-enoyl-CoA <=> (S)-3-Hydroxytetradecanoyl-CoA. (S)-3-Hydroxytetradecanoyl-CoA <=> trans-Tetradec-2-enoyl-CoA + H2O (R04740, EC 4.2.1.17). Catalysed by enoyl-CoA hydratase / 3-hydroxyacyl-CoA dehydrogenase / 3,2-trans-enoyl-CoA isomerase: EHHADH; enoyl-CoA hydratase / long-chain 3-hydroxyacyl-CoA dehydrogenase: HADHA.
7) (S)-3-Hydroxytetradecanoyl-CoA <=> 3-Oxotetradecanoyl-CoA. (S)-3-Hydroxytetradecanoyl-CoA + NAD+ <=> 3-Oxotetradecanoyl-CoA + NADH (R04739, EC 1.1.1.211, 1.1.1.35). Catalysed by 3-hydroxyacyl-CoA dehydrogenase: HADH; enoyl-CoA hydratase / 3-hydroxyacyl-CoA dehydrogenase / 3,2-trans-enoyl-CoA isomerase: EHHADH; enoyl-CoA hydratase / long-chain 3-hydroxyacyl-CoA dehydrogenase: HADHA.
8) 3-Oxotetradecanoyl-CoA <=> Lauroyl-CoA + Acetyl-CoA. Lauroyl-CoA + Acetyl-CoA <=> CoA + 3-Oxotetradecanoyl-CoA (R03858, EC 2.3.1.16). Catalysed by acetyl-CoA acyltransferase 2: ACAA2; acetyl-CoA acyltransferase: HADHB; acetyl-CoA acyltransferase 1: ACAA1.
9) Lauroyl-CoA <=> 2-trans-Dodecenoyl-CoA. Lauroyl-CoA + FAD <=> 2-trans-Dodecenoyl-CoA + FADH2 (R03857, EC 1.3.3.6, 1.3.8.8). Catalysed by acyl-CoA oxidase: ACOX1, ACOX3; long-chain-acyl-CoA dehydrogenase: ACADL.
10) 2-trans-Dodecenoyl-CoA <=> (S)-3-Hydroxydodecanoyl-CoA. (S)-3-Hydroxydodecanoyl-CoA <=> 2-trans-Dodecenoyl-CoA + H2O (R04170, EC 4.2.1.17). Catalysed by enoyl-CoA hydratase / 3-hydroxyacyl-CoA dehydrogenase / 3,2-trans-enoyl-CoA isomerase: EHHADH; enoyl-CoA hydratase / long-chain 3-hydroxyacyl-CoA dehydrogenase: HADHA.
11) (S)-3-Hydroxydodecanoyl-CoA <=> 3-Oxododecanoyl-CoA. (S)-3-Hydroxydodecanoyl-CoA + NAD+ <=> 3-Oxododecanoyl-CoA + NADH + H+ (R04741, EC 1.1.1.211, 1.1.1.35). Catalysed by 3-hydroxyacyl-CoA dehydrogenase: HADH; enoyl-CoA hydratase / 3-hydroxyacyl-CoA dehydrogenase / 3,2-trans-enoyl-CoA isomerase: EHHADH; enoyl-CoA hydratase / long-chain 3-hydroxyacyl-CoA dehydrogenase: HADHA.
12) 3-Oxododecanoyl-CoA <=> Decanoyl-CoA + Acetyl-CoA. Decanoyl-CoA + Acetyl-CoA <=> CoA + 3-Oxododecanoyl-CoA (R04742, EC 2.3.1.16). Catalysed by acetyl-CoA acyltransferase 2: ACAA2; acetyl-CoA acyltransferase: HADHB; acetyl-CoA acyltransferase 1: ACAA1.
13) Decanoyl-CoA <=> trans-Dec-2-enoyl-CoA. Decanoyl-CoA + FAD <=> trans-Dec-2-enoyl-CoA + FADH2 (R04754, EC 1.3.3.6, 1.3.8.8). Catalysed by acyl-CoA oxidase: ACOX1, ACOX3; long-chain-acyl-CoA dehydrogenase: ACADL.
14) trans-Dec-2-enoyl-CoA <=> (S)-Hydroxydecanoyl-CoA. (S)-Hydroxydecanoyl-CoA <=> trans-Dec-2-enoyl-CoA + H2O (R04744, EC 4.2.1.17). Catalysed by enoyl-CoA hydratase / 3-hydroxyacyl-CoA dehydrogenase / 3,2-trans-enoyl-CoA isomerase: EHHADH; enoyl-CoA hydratase / long-chain 3-hydroxyacyl-CoA dehydrogenase: HADHA.
15) (S)-Hydroxydecanoyl-CoA <=> 3-Oxodecanoyl-CoA. (S)-Hydroxydecanoyl-CoA + NAD+ <=> 3-Oxodecanoyl-CoA + NADH + H+ (R04743, EC 1.1.1.211, 1.1.1.35). Catalysed by 3-hydroxyacyl-CoA dehydrogenase: HADH; enoyl-CoA hydratase / 3-hydroxyacyl-CoA dehydrogenase / 3,2-trans-enoyl-CoA isomerase: EHHADH; enoyl-CoA hydratase / long-chain 3-hydroxyacyl-CoA dehydrogenase: HADHA.
16) 3-Oxodecanoyl-CoA <=> Octanoyl-CoA + Acetyl-CoA. Octanoyl-CoA + Acetyl-CoA <=> CoA + 3-Oxodecanoyl-CoA (R03778, EC 2.3.1.16). Catalysed by acetyl-CoA acyltransferase 2: ACAA2; acetyl-CoA acyltransferase: HADHB; acetyl-CoA acyltransferase 1: ACAA1.
17) Octanoyl-CoA <=> trans-Oct-2-enoyl-CoA. Octanoyl-CoA + FAD <=> trans-Oct-2-enoyl-CoA + FADH2 (R03777, EC 1.3.3.6, 1.3.8.8). Catalysed by acyl-CoA oxidase: ACOX1, ACOX3; long-chain-acyl-CoA dehydrogenase: ACADL.
18) trans-Oct-2-enoyl-CoA <=> (S)-3-Hydroxyoctanoyl-CoA. (S)-3-Hydroxyoctanoyl-CoA <=> trans-Oct-2-enoyl-CoA + H2O (R04746, EC 4.2.1.17). Catalysed by enoyl-CoA hydratase / 3-hydroxyacyl-CoA dehydrogenase / 3,2-trans-enoyl-CoA isomerase: EHHADH; enoyl-CoA hydratase / long-chain 3-hydroxyacyl-CoA dehydrogenase: HADHA.
19) (S)-3-Hydroxyoctanoyl-CoA <=> 3-Oxooctanoyl-CoA. (S)-3-Hydroxyoctanoyl-CoA + NAD+ <=> 3-Oxooctanoyl-CoA + NADH + H+ (R04745, EC 1.1.1.211, 1.1.1.35). Catalysed by 3-hydroxyacyl-CoA dehydrogenase: HADH; enoyl-CoA hydratase / 3-hydroxyacyl-CoA dehydrogenase / 3,2-trans-enoyl-CoA isomerase: EHHADH; enoyl-CoA hydratase / long-chain 3-hydroxyacyl-CoA dehydrogenase: HADHA.
20) 3-Oxooctanoyl-CoA <=> Hexanoyl-CoA + Acetyl-CoA. Hexanoyl-CoA + Acetyl-CoA <=> CoA + 3-Oxooctanoyl-CoA (R04747, EC 2.3.1.16). Catalysed by acetyl-CoA acyltransferase 2: ACAA2; acetyl-CoA acyltransferase: HADHB; acetyl-CoA acyltransferase 1: ACAA1.
21) Hexanoyl-CoA <=> trans-Hex-2-enoyl-CoA. Hexanoyl-CoA + FAD <=> trans-Hex-2-enoyl-CoA + FADH2 (R04751, EC 1.3.3.6, 1.3.8.1, 1.3.8.5, 1.3.8.8). Catalysed by acyl-CoA oxidase: ACOX1, ACOX3; butyryl-CoA dehydrogenase: ACADS (109312862); long-chain-acyl-CoA dehydrogenase: ACADL; short-chain 2-methylacyl-CoA dehydrogenase: ACADSB (109324120).
22) trans-Hex-2-enoyl-CoA <=> (S)-Hydroxyhexanoyl-CoA. (S)-Hydroxyhexanoyl-CoA <=> trans-Hex-2-enoyl-CoA + H2O (R04749, EC 4.2.1.17). Catalysed by enoyl-CoA hydratase / 3-hydroxyacyl-CoA dehydrogenase / 3,2-trans-enoyl-CoA isomerase: EHHADH; enoyl-CoA hydratase / long-chain 3-hydroxyacyl-CoA dehydrogenase: HADHA.
23) (S)-Hydroxyhexanoyl-CoA <=> 3-Oxohexanoyl-CoA. (S)-Hydroxyhexanoyl-CoA + NAD+ <=> 3-Oxohexanoyl-CoA + NADH + H+ (R04748, EC 1.1.1.211, 1.1.1.35). Catalysed by 3-hydroxyacyl-CoA dehydrogenase: HADH; enoyl-CoA hydratase / 3-hydroxyacyl-CoA dehydrogenase / 3,2-trans-enoyl-CoA isomerase: EHHADH; enoyl-CoA hydratase / long-chain 3-hydroxyacyl-CoA dehydrogenase: HADHA.
24) 3-Oxohexanoyl-CoA <=> Butanoyl-CoA + Acetyl-CoA. Acetyl-CoA + Butanoyl-CoA <=> CoA + 3-Oxohexanoyl-CoA (R01177, EC 2.3.1.16, 2.3.1.9). Catalysed by acetyl-CoA C-acetyltransferase: ACAT1 (109306703), ACAT2 (109320072); acetyl-CoA acyltransferase 2: ACAA2; acetyl-CoA acyltransferase: HADHB; acetyl-CoA acyltransferase 1: ACAA1.
25) Butanoyl-CoA <=> Crotonoyl-CoA. Butanoyl-CoA + FAD <=> FADH2 + Crotonoyl-CoA (R01175, EC 1.3.3.6, 1.3.8.1). Catalysed by acyl-CoA oxidase: ACOX1, ACOX3; butyryl-CoA dehydrogenase: ACADS; short-chain 2-methylacyl-CoA dehydrogenase: ACADSB.
26) Crotonoyl-CoA <=> (S)-3-Hydroxybutanoyl-CoA. (S)-3-Hydroxybutanoyl-CoA <=> Crotonoyl-CoA + H2O (R03026, EC 4.2.1.17). Catalysed by enoyl-CoA hydratase / 3-hydroxyacyl-CoA dehydrogenase / 3,2-trans-enoyl-CoA isomerase: EHHADH; enoyl-CoA hydratase / long-chain 3-hydroxyacyl-CoA dehydrogenase: HADHA.
27) (S)-3-Hydroxybutanoyl-CoA <=> Acetoacetyl-CoA. (S)-3-Hydroxybutanoyl-CoA + NAD+ <=> Acetoacetyl-CoA + NADH + H+ (R01975, EC 1.1.1.35). Catalysed by 3-hydroxyacyl-CoA dehydrogenase: HADH; enoyl-CoA hydratase / 3-hydroxyacyl-CoA dehydrogenase / 3,2-trans-enoyl-CoA isomerase: EHHADH.
28) Acetoacetyl-CoA <=> Acetyl-CoA. 2 Acetyl-CoA <=> CoA + Acetoacetyl-CoA (R00238, EC 2.3.1.16, 2.3.1.9). Catalysed by acetyl-CoA C-acetyltransferase: ACAT1, ACAT2; acetyl-CoA acyltransferase 2: ACAA2; acetyl-CoA acyltransferase: HADHB; acetyl-CoA acyltransferase 1: ACAA1.

Fatty acid elongation in mitochondria (module M00085, complete in this genome)
1) Acyl-CoA + Acetyl-CoA => 3-Oxoacyl-CoA. Acyl-CoA + Acetyl-CoA <=> CoA + 3-Oxoacyl-CoA (R00391, EC 2.3.1.16). Catalysed by acetyl-CoA acyltransferase 2: ACAA2; acetyl-CoA acyltransferase: HADHB.
2) 3-Oxoacyl-CoA => (3S)-3-Hydroxyacyl-CoA. (3S)-3-Hydroxyacyl-CoA + NAD+ <=> 3-Oxoacyl-CoA + NADH + H+ (R01778, EC 1.1.1.211, 1.1.1.35). Catalysed by 3-hydroxyacyl-CoA dehydrogenase: HADH; enoyl-CoA hydratase / long-chain 3-hydroxyacyl-CoA dehydrogenase: HADHA.
3) (3S)-3-Hydroxyacyl-CoA => trans-2,3-Dehydroacyl-CoA. (3S)-3-Hydroxyacyl-CoA <=> trans-2,3-Dehydroacyl-CoA + H2O (R02685, EC 4.2.1.17). Catalysed by enoyl-CoA hydratase / long-chain 3-hydroxyacyl-CoA dehydrogenase: HADHA.
4) trans-2,3-Dehydroacyl-CoA => Acyl-CoA. Acyl-CoA + NADP+ <=> trans-2,3-Dehydroacyl-CoA + NADPH + H+ (R07162, EC 1.3.1.38). Catalysed by mitochondrial enoyl-[acyl-carrier protein] reductase / trans-2-enoyl-CoA reductase: MECR.
5) From the substrate of step 1: Butanoyl-CoA + Acetyl-CoA <=> 3-Oxohexanoyl-CoA. Reaction R01177 (ACAT1, ACAT2, ACAA2, HADHB, ACAA1), as in step 24 of module M00087.
6) 3-Oxohexanoyl-CoA <=> (S)-Hydroxyhexanoyl-CoA. Reaction R04748 (HADH, EHHADH, HADHA), as in step 23 of module M00087.
7) (S)-Hydroxyhexanoyl-CoA <=> trans-Hex-2-enoyl-CoA. Reaction R04749 (EHHADH, HADHA), as in step 22 of module M00087.
8) trans-Hex-2-enoyl-CoA <=> Hexanoyl-CoA. trans-Hex-2-enoyl-CoA + NADPH + H+ <=> Hexanoyl-CoA + NADP+ (R06985, EC 1.3.1.38). Catalysed by mitochondrial enoyl-[acyl-carrier protein] reductase / trans-2-enoyl-CoA reductase: MECR.
9) Hexanoyl-CoA + Acetyl-CoA <=> 3-Oxooctanoyl-CoA. Reaction R04747 (ACAA2, HADHB, ACAA1), as in step 20 of module M00087.
10) 3-Oxooctanoyl-CoA <=> (S)-3-Hydroxyoctanoyl-CoA. Reaction R04745 (HADH, EHHADH, HADHA), as in step 19 of module M00087.
11) (S)-3-Hydroxyoctanoyl-CoA <=> trans-Oct-2-enoyl-CoA. Reaction R04746 (EHHADH, HADHA), as in step 18 of module M00087.
12) trans-Oct-2-enoyl-CoA <=> Octanoyl-CoA. Octanoyl-CoA + NADP+ <=> trans-Oct-2-enoyl-CoA + NADPH + H+ (R03776, EC 1.3.1.38). Catalysed by mitochondrial enoyl-[acyl-carrier protein] reductase / trans-2-enoyl-CoA reductase: MECR.
13) Octanoyl-CoA + Acetyl-CoA <=> 3-Oxodecanoyl-CoA. Reaction R03778 (ACAA2, HADHB, ACAA1), as in step 16 of module M00087.
14) 3-Oxodecanoyl-CoA <=> (S)-Hydroxydecanoyl-CoA. Reaction R04743 (HADH, EHHADH, HADHA), as in step 15 of module M00087.
15) (S)-Hydroxydecanoyl-CoA <=> trans-Dec-2-enoyl-CoA. Reaction R04744 (EHHADH, HADHA), as in step 14 of module M00087.
16) trans-Dec-2-enoyl-CoA <=> Decanoyl-CoA. Decanoyl-CoA + NADP+ <=> trans-Dec-2-enoyl-CoA + NADPH + H+ (R04753, EC 1.3.1.38). Catalysed by mitochondrial enoyl-[acyl-carrier protein] reductase / trans-2-enoyl-CoA reductase: MECR.
17) Decanoyl-CoA + Acetyl-CoA <=> 3-Oxododecanoyl-CoA. Reaction R04742 (ACAA2, HADHB, ACAA1), as in step 12 of module M00087.
18) 3-Oxododecanoyl-CoA <=> (S)-3-Hydroxydodecanoyl-CoA. Reaction R04741 (HADH, EHHADH, HADHA), as in step 11 of module M00087.
19) (S)-3-Hydroxydodecanoyl-CoA <=> 2-trans-Dodecenoyl-CoA. Reaction R04170 (EHHADH, HADHA), as in step 10 of module M00087.
20) 2-trans-Dodecenoyl-CoA <=> Lauroyl-CoA. Lauroyl-CoA + NADP+ <=> 2-trans-Dodecenoyl-CoA + NADPH + H+ (R03856, EC 1.3.1.38). Catalysed by mitochondrial enoyl-[acyl-carrier protein] reductase / trans-2-enoyl-CoA reductase: MECR.
21) Lauroyl-CoA + Acetyl-CoA <=> 3-Oxotetradecanoyl-CoA. Reaction R03858 (ACAA2, HADHB, ACAA1), as in step 8 of module M00087.
22) 3-Oxotetradecanoyl-CoA <=> (S)-3-Hydroxytetradecanoyl-CoA. Reaction R04739 (HADH, EHHADH, HADHA), as in step 7 of module M00087.
23) (S)-3-Hydroxytetradecanoyl-CoA <=> trans-Tetradec-2-enoyl-CoA. Reaction R04740 (EHHADH, HADHA), as in step 6 of module M00087.
24) trans-Tetradec-2-enoyl-CoA <=> Tetradecanoyl-CoA. Tetradecanoyl-CoA + NADP+ <=> trans-Tetradec-2-enoyl-CoA + NADPH + H+ (R03989, EC 1.3.1.38). Catalysed by mitochondrial enoyl-[acyl-carrier protein] reductase / trans-2-enoyl-CoA reductase: MECR.
25) Tetradecanoyl-CoA + Acetyl-CoA <=> 3-Oxopalmitoyl-CoA. Reaction R03991 (ACAA2, HADHB, ACAA1), as in step 4 of module M00087.
26) 3-Oxopalmitoyl-CoA <=> (S)-3-Hydroxyhexadecanoyl-CoA. Reaction R04737 (HADH, EHHADH, HADHA), as in step 3 of module M00087.
27) (S)-3-Hydroxyhexadecanoyl-CoA <=> trans-Hexadec-2-enoyl-CoA. Reaction R04738 (EHHADH, HADHA), as in step 2 of module M00087.
28) trans-Hexadec-2-enoyl-CoA <=> Palmitoyl-CoA. Palmitoyl-CoA + NADP+ <=> trans-Hexadec-2-enoyl-CoA + NADPH + H+ (R01278, EC 1.3.1.38). Catalysed by mitochondrial enoyl-[acyl-carrier protein] reductase / trans-2-enoyl-CoA reductase: MECR.

GPI-anchor biosynthesis, core oligosaccharide (module M00065, complete in this genome)
1) 1-Phosphatidyl-D-myo-inositol <=> (GlcNAc)1 (Ino-P)1. UDP-N-acetyl-D-glucosamine + 1-Phosphatidyl-D-myo-inositol <=> UDP + G00143 (R05916, EC 2.4.1.198). Catalysed by phosphatidylinositol N-acetylglucosaminyltransferase subunit A: PIGA (109306035); phosphatidylinositol N-acetylglucosaminyltransferase subunit H: PIGH (109321062); phosphatidylinositol N-acetylglucosaminyltransferase subunit C: PIGC (109307101); phosphatidylinositol N-acetylglucosaminyltransferase subunit Q: PIGQ (109313416); phosphatidylinositol N-acetylglucosaminyltransferase subunit P: PIGP (109305814); dolichol phosphate-mannose biosynthesis regulatory protein: DPM2 (109313877); phosphatidylinositol N-acetylglucosaminyltransferase subunit Y: PIGY (109321969).
2) (GlcNAc)1 (Ino-P)1 <=> (GlcN)1 (Ino-P)1. G00143 + H2O <=> G00144 + Acetate (R05917, EC 3.5.1.89). Catalysed by N-acetylglucosaminylphosphatidylinositol deacetylase: PIGL (109317213).
3) (GlcN)1 (Ino-P)1 <=> (GlcN)1 (Ino(acyl)-P)1. G00144 + Palmitoyl-CoA <=> G00145 + CoA (R05918, EC 2.3.-.-). Catalysed by glucosaminylphosphatidylinositol acyltransferase: PIGW (109317150).
4) (GlcN)1 (Ino(acyl)-P)1 <=> (GlcN)1 (Ino(acyl)-P)1 (Man)1. Dolichyl phosphate D-mannose + G00145 <=> Dolichyl phosphate + G00146 (R05919, EC 2.4.1.-). Catalysed by GPI mannosyltransferase 1 subunit M: PIGM (109319946); GPI mannosyltransferase 1 subunit X: PIGX (109315336).
5) (GlcN)1 (Ino(acyl)-P)1 (Man)1 <=> (GlcN)1 (Ino(acyl)-P)1 (Man)2. G00146 + Dolichyl phosphate D-mannose <=> G13128 + Dolichyl phosphate (R12350, EC 2.4.1.-). Catalysed by GPI mannosyltransferase 2: PIGV (109318632).
6) (GlcN)1 (Ino(acyl)-P)1 (Man)2 <=> (GlcN)1 (Ino(acyl)-P)1 (Man)2 (EtN)1 (P)1. G13128 + Phosphatidylethanolamine <=> G00148 + 1,2-Diacyl-sn-glycerol (R12351, EC 2.7.-.-). Catalysed by GPI ethanolamine phosphate transferase 1: PIGN (109314815).
7) (GlcN)1 (Ino(acyl)-P)1 (Man)2 (EtN)1 (P)1 <=> (GlcN)1 (Ino(acyl)-P)1 (Man)3 (EtN)1 (P)1. Dolichyl phosphate D-mannose + G00148 <=> Dolichyl phosphate + G00149 (R05922, EC 2.4.1.-). Catalysed by GPI mannosyltransferase 3: PIGB (109308995).
8) (GlcN)1 (Ino(acyl)-P)1 (Man)3 (EtN)1 (P)1 <=> (GlcN)1 (Ino(acyl)-P)1 (Man)3 (EtN)2 (P)2. Phosphatidylethanolamine + G00149 <=> 1,2-Diacyl-sn-glycerol + G13044 (R08107, EC 2.7.-.-). Catalysed by GPI ethanolamine phosphate transferase 2/3 subunit F: PIGF (109319639); GPI ethanolamine phosphate transferase 3 subunit O: PIGO (109307798).
9) (GlcN)1 (Ino(acyl)-P)1 (Man)3 (EtN)2 (P)2 <=> (GlcN)1 (Ino(acyl)-P)1 (Man)3 (EtN)3 (P)3. Phosphatidylethanolamine + G13044 <=> 1,2-Diacyl-sn-glycerol + G13152 (R12702, EC 2.7.-.-). Catalysed by GPI ethanolamine phosphate transferase 2/3 subunit F: PIGF; ethanolamine phosphate transferase 2 subunit G: PIGG (109323505).

Adenine ribonucleotide degradation, AMP => Urate (module M00958, complete in this genome)
1) AMP <=> IMP. AMP + H2O <=> IMP + Ammonia (R00181, EC 3.5.4.6). Catalysed by AMP deaminase: AMPD2 (109317543), AMPD1 (109317687), AMPD3 (109321511).
2) IMP <=> Inosine. IMP + H2O <=> Inosine + Orthophosphate (R01126, EC 3.1.3.5). Catalysed by 5'-nucleotidase: 109312082, NT5M (109314675), NT5C (109315055), NT5C1A (109318335), 109321534, NT5C2 (109323972); 5'-nucleotidase: NT5E (109312126).
3) From the substrate of step 1: AMP <=> Adenosine. AMP + H2O <=> Adenosine + Orthophosphate (R00183, EC 3.1.3.5). Catalysed by 5'-nucleotidase: 109312082, NT5M, NT5C, NT5C1A, 109321534, NT5C2; 5'-nucleotidase: NT5E.
4) Adenosine <=> Inosine. Adenosine + H2O <=> Inosine + Ammonia (R01560, EC 3.5.4.4). Catalysed by adenosine deaminase: ADA (109313305); purine-nucleoside/S-methyl-5'-thioadenosine phosphorylase / adenosine deaminase: LACC1 (109306485); adenosine deaminase CECR1: ADA2 (109316454).
5) Inosine <=> Hypoxanthine. Inosine + Orthophosphate <=> Hypoxanthine + alpha-D-Ribose 1-phosphate (R01863, EC 2.4.2.1). Catalysed by purine-nucleoside phosphorylase: 109310329, 109313281, PNP (109320501); purine-nucleoside/S-methyl-5'-thioadenosine phosphorylase / adenosine deaminase: LACC1.
6) Hypoxanthine <=> Xanthine. Hypoxanthine + NAD+ + H2O <=> Xanthine + NADH + H+ (R01768, EC 1.17.1.4). Catalysed by xanthine dehydrogenase/oxidase: XDH (109319793). Alternatively: Hypoxanthine + Oxygen + H2O <=> Xanthine + Hydrogen peroxide (R01769, EC 1.17.3.2). Catalysed by xanthine dehydrogenase/oxidase: XDH.
7) Xanthine <=> Urate. Xanthine + NAD+ + H2O <=> Urate + NADH + H+ (R02103, EC 1.17.1.4). Catalysed by xanthine dehydrogenase/oxidase: XDH. Alternatively: Xanthine + H2O + Oxygen <=> Urate + Hydrogen peroxide (R02107, EC 1.17.3.2). Catalysed by xanthine dehydrogenase/oxidase: XDH.

Deoxyribonucleotide biosynthesis, ADP/GDP/CDP/UDP => dATP/dGTP/dCTP/dUTP (module M00053, complete in this genome)
1) ADP <=> dADP. dADP + Thioredoxin disulfide + H2O <=> Thioredoxin + ADP (R02017, EC 1.17.4.1). Catalysed by ribonucleoside-diphosphate reductase subunit M1: RRM1 (109306869); ribonucleoside-diphosphate reductase subunit M2: RRM2 (109311653), RRM2B (109321111).
2) dADP <=> dATP. ATP + dADP <=> ADP + dATP (R01137, EC 2.7.4.6). Catalysed by nucleoside-diphosphate kinase: NME3 (109313383), NME4 (109313426), 109315013, 109315014, NME7 (109319344); adenylate/nucleoside-diphosphate kinase: AK9 (109312140).
3) New starting compound: GDP <=> dGDP. dGDP + Thioredoxin disulfide + H2O <=> GDP + Thioredoxin (R02019, EC 1.17.4.1). Catalysed by ribonucleoside-diphosphate reductase subunit M1: RRM1; ribonucleoside-diphosphate reductase subunit M2: RRM2, RRM2B.
4) dGDP <=> dGTP. ATP + dGDP <=> ADP + dGTP (R01857, EC 2.7.4.6). Catalysed by nucleoside-diphosphate kinase: NME3, NME4, 109315013, 109315014, NME7; adenylate/nucleoside-diphosphate kinase: AK9.
5) New starting compound: CDP <=> dCDP. dCDP + Thioredoxin disulfide + H2O <=> Thioredoxin + CDP (R02024, EC 1.17.4.1). Catalysed by ribonucleoside-diphosphate reductase subunit M1: RRM1; ribonucleoside-diphosphate reductase subunit M2: RRM2, RRM2B.
6) dCDP <=> dCTP. ATP + dCDP <=> ADP + dCTP (R02326, EC 2.7.4.6). Catalysed by nucleoside-diphosphate kinase: NME3, NME4, 109315013, 109315014, NME7; adenylate/nucleoside-diphosphate kinase: AK9.
7) New starting compound: UDP <=> dUDP. dUDP + Thioredoxin disulfide + H2O <=> Thioredoxin + UDP (R02018, EC 1.17.4.1). Catalysed by ribonucleoside-diphosphate reductase subunit M1: RRM1; ribonucleoside-diphosphate reductase subunit M2: RRM2, RRM2B.
8) dUDP <=> dUTP. ATP + dUDP <=> ADP + dUTP (R02331, EC 2.7.4.6). Catalysed by nucleoside-diphosphate kinase: NME3, NME4, 109315013, 109315014, NME7; adenylate/nucleoside-diphosphate kinase: AK9.

Citrate cycle, first carbon oxidation, oxaloacetate => 2-oxoglutarate (module M00010, complete in this genome)
1) Oxaloacetate + Acetyl-CoA <=> Citrate. Citrate + CoA <=> Acetyl-CoA + H2O + Oxaloacetate (R00351, EC 2.3.3.1). Catalysed by citrate synthase: CS (109322992).
2) Citrate <=> Isocitrate. Citrate <=> cis-Aconitate + H2O (R01325, EC 4.2.1.3). Catalysed by aconitate hydratase: ACO2 (109316732), ACO1 (109323487). Then: Isocitrate <=> cis-Aconitate + H2O (R01900, EC 4.2.1.3). Catalysed by aconitate hydratase: ACO2, ACO1. Alternatively: Citrate <=> Isocitrate (R01324, EC 4.2.1.3). Catalysed by aconitate hydratase: ACO2, ACO1.
3) Isocitrate <=> 2-Oxoglutarate. Isocitrate + NADP+ <=> Oxalosuccinate + NADPH + H+ (R01899, EC 1.1.1.42). Catalysed by isocitrate dehydrogenase: IDH1 (109322952). Then: Oxalosuccinate <=> 2-Oxoglutarate + CO2 (R00268, EC 1.1.1.42). Catalysed by isocitrate dehydrogenase: IDH1. Alternatively: Isocitrate + NADP+ <=> 2-Oxoglutarate + CO2 + NADPH + H+ (R00267, EC 1.1.1.42). Catalysed by isocitrate dehydrogenase: IDH1. Alternatively: Isocitrate + NAD+ <=> 2-Oxoglutarate + CO2 + NADH + H+ (R00709, EC 1.1.1.41). Catalysed by isocitrate dehydrogenase (NAD+): IDH3A (109308912), IDH3B (109323065).

Glucuronate pathway (uronate pathway) (module M00014, complete in this genome)
1) UDP-glucose <=> UDP-glucuronate. UDP-glucose + H2O + 2 NAD+ <=> UDP-glucuronate + 2 NADH + 2 H+ (R00286, EC 1.1.1.22). Catalysed by UDPglucose 6-dehydrogenase: 109309896, UGDH (109322206).
2) UDP-glucuronate <=> beta-D-Glucuronoside. UDP-glucuronate + ROH <=> UDP + beta-D-Glucuronoside (R01383, EC 2.4.1.17). Catalysed by glucuronosyltransferase: 109309434, 109322537.
3) beta-D-Glucuronoside <=> D-Glucuronate. H2O + beta-D-Glucuronoside <=> D-Glucuronate + Alcohol (R01478, EC 3.2.1.31). Catalysed by beta-glucuronidase: GUSB (109317061); klotho: KL (109306598).
4) D-Glucuronate <=> L-Gulonate. L-Gulonate + NADP+ <=> D-Glucuronate + NADPH + H+ (R01481, EC 1.1.1.2). Catalysed by alcohol dehydrogenase (NADP+): AKR1A1 (109307418).
5) L-Gulonate <=> 3-Dehydro-L-gulonate. L-Gulonate + NAD+ <=> 3-Dehydro-L-gulonate + NADH + H+ (R02640, EC 1.1.1.45). Catalysed by L-gulonate 3-dehydrogenase: CRYL1 (109306668).
6) 3-Dehydro-L-gulonate <=> L-Xylulose. Reaction R01905. No gene is listed for this step.
